Murein Biosynthesis in an organism or community that the file does not name
Subsystem of coefficient_update (AzizBenA/iABA974_SoF1_GEM), a genome-scale metabolic model of an organism or community that the file does not name. It holds 15 reactions and 11 genes.
The model file names no subsystems; reactions are grouped by the subsystem or pathway that their identifiers have in BiGG, VMH, KEGG or MetaCyc, so a group may be only a fragment of its pathway.

1. Murein polymerizing transglycosylase
   2 Undecaprenyl-diphospho-N-acetylmuramoyl-(N-acetylglucosamine)-L-ala-D-glu-meso-2,6-diaminopimeloyl-D-ala-D-ala [cytosol] => 2 H+ [cytosol] + Two linked disacharide pentapeptide murein units (uncrosslinked, middle of chain) [periplasm] + 2 Undecaprenyl diphosphate [cytosol]
   Genes: AAFOLC_02740 or AAFOLC_04810 or AAFOLC_06170 or AAFOLC_17365 or AAFOLC_20035 or (AAFOLC_03465 and AAFOLC_06170) or (AAFOLC_06170 and AAFOLC_11520) or (AAFOLC_06170 and AAFOLC_20035) or (AAFOLC_03465 and AAFOLC_06170 and AAFOLC_11520) or (AAFOLC_03465 and AAFOLC_06170 and AAFOLC_20035)
   MetaNetX MNXR143249

2. Murein crosslinking transpeptidase 1A:(A2pm->D-ala) (periplasm)
   Two linked disacharide pentapeptide murein units (uncrosslinked, middle of chain) => D-Alanine + Two disacharide linked murein units, pentapeptide crosslinked tetrapeptide (A2pm->D-ala) (middle of chain)  (periplasm)
   MetaNetX MNXR101426

3. Murein D,D-carboxypeptidase (murein5px4p) (periplasm), EC 3.4.16.4
   H2O + Two disacharide linked murein units, pentapeptide crosslinked tetrapeptide (A2pm->D-ala) (middle of chain) => D-Alanine + Two disacharide linked murein units, tetrapeptide corsslinked tetrapeptide (A2pm->D-ala) (middle of chain)  (periplasm)
   Genes: AAFOLC_00920 or AAFOLC_13325 or AAFOLC_15385
   MetaNetX MNXR143206

4. Murein L,D-carboxypeptidase (murein5px4p) (periplasm), EC 3.4.17.13
   H2O + Two disacharide linked murein units, pentapeptide crosslinked tetrapeptide (A2pm->D-ala) (middle of chain) => D-Alanyl-D-alanine + Two disacharide linked murein units, tripeptide crosslinked tetrapeptide (A2pm->D-ala) (middle of chain)  (periplasm)
   Genes: AAFOLC_01225
   MetaNetX MNXR143237

5. Murein crosslinking transpeptidase 1B:(A2pm->A2pm) (periplasm)
   Two linked disacharide pentapeptide murein units (uncrosslinked, middle of chain) => D-Alanyl-D-alanine + Two disacharide linked murein units, pentapeptide corsslinked tripeptide (A2pm->A2pm) (middle of chain)  (periplasm)
   Genes: AAFOLC_01225
   MetaNetX MNXR143204

6. Murein L,D-carboxypeptidase (murein5px3p) (periplasm), EC 3.4.17.13
   H2O + Two disacharide linked murein units, pentapeptide corsslinked tripeptide (A2pm->A2pm) (middle of chain) => D-Alanyl-D-alanine + Two disacharide linked murein units, tripeptide crosslinked tripeptide (A2pm->A2pm) (middle of chain)  (periplasm)
   Genes: AAFOLC_01225
   MetaNetX MNXR143241

7. Murein D,D-carboxypeptidase (murein5p5p) (periplasm), EC 3.4.16.4
   H2O + Two linked disacharide pentapeptide murein units (uncrosslinked, middle of chain) => D-Alanine + Two linked disacharide pentapeptide and tetrapeptide murein units (uncrosslinked, middle of chain)  (periplasm)
   Genes: AAFOLC_00920 or AAFOLC_13325 or AAFOLC_15385
   MetaNetX MNXR101431

8. Murein D,D-carboxypeptidase (murein5p4p) (periplasm), EC 3.4.16.4
   H2O + Two linked disacharide pentapeptide and tetrapeptide murein units (uncrosslinked, middle of chain) => D-Alanine + Two linked disacharide tetrapeptide murein units (uncrosslinked, middle of chain)  (periplasm)
   Genes: AAFOLC_00920 or AAFOLC_13325 or AAFOLC_15385
   MetaNetX MNXR143208

9. Murein L,D-carboxypeptidase (murein4p4p) (periplasm), EC 3.4.17.13
   H2O + Two linked disacharide tetrapeptide murein units (uncrosslinked, middle of chain) => D-Alanine + Two linked disacharide tetrapeptide and tripeptide murein units (uncrosslinked, middle of chain)  (periplasm)
   Genes: AAFOLC_01225
   MetaNetX MNXR143238

10. Murein L,D-carboxypeptidase (murein4p3p) (periplasm), EC 3.4.17.13
   H2O + Two linked disacharide tetrapeptide and tripeptide murein units (uncrosslinked, middle of chain) => D-Alanine + Two linked disacharide tripeptide murein units (uncrosslinked, middle of chain)  (periplasm)
   Genes: AAFOLC_01225
   MetaNetX MNXR143240

11. Murein L,D-carboxypeptidase (murein5p5p) (periplasm), EC 3.4.17.13
   H2O + Two linked disacharide pentapeptide murein units (uncrosslinked, middle of chain) => D-Alanyl-D-alanine + Two linked disacharide pentapeptide and tripeptide murein units (uncrosslinked, middle of chain)  (periplasm)
   Genes: AAFOLC_01225
   MetaNetX MNXR143239

12. Murein D,D-carboxypeptidase (murein5p3p) (periplasm), EC 3.4.16.4
   H2O + Two linked disacharide pentapeptide and tripeptide murein units (uncrosslinked, middle of chain) => D-Alanine + Two linked disacharide tetrapeptide and tripeptide murein units (uncrosslinked, middle of chain)  (periplasm)
   Genes: AAFOLC_00920 or AAFOLC_13325 or AAFOLC_15385
   MetaNetX MNXR143209

13. Murein polymerizing transglycosylase 2 (three linked units)
   Two linked disacharide pentapeptide murein units (uncrosslinked, middle of chain) [periplasm] + Undecaprenyl-diphospho-N-acetylmuramoyl-(N-acetylglucosamine)-L-ala-D-glu-meso-2,6-diaminopimeloyl-D-ala-D-ala [cytosol] => H+ [cytosol] + Three linked disacharide pentapeptide murein units (uncrosslinked, middle of chain) [periplasm] + Undecaprenyl diphosphate [cytosol]
   Genes: AAFOLC_06170 or AAFOLC_20035 or (AAFOLC_03465 and AAFOLC_06170) or (AAFOLC_06170 and AAFOLC_11520) or (AAFOLC_06170 and AAFOLC_20035) or (AAFOLC_03465 and AAFOLC_06170 and AAFOLC_11520) or (AAFOLC_03465 and AAFOLC_06170 and AAFOLC_20035)
   MetaNetX MNXR143250

14. Murein crosslinking transpeptidase 1A:(A2pm->D-ala) (periplasm)
   Three linked disacharide pentapeptide murein units (uncrosslinked, middle of chain) => 2 D-Alanine + Three disacharide linked murein units (pentapeptide crosslinked tetrapeptide (A2pm->D-ala) tetrapeptide corsslinked tetrapeptide (A2pm->D-ala)) (middle of chain)  (periplasm)
   MetaNetX MNXR143205

15. Murein D,D-carboxypeptidase (murein5px4px4p) (periplasm), EC 3.4.16.4
   H2O + Three disacharide linked murein units (pentapeptide crosslinked tetrapeptide (A2pm->D-ala) tetrapeptide corsslinked tetrapeptide (A2pm->D-ala)) (middle of chain) => D-Alanine + Three disacharide linked murein units (tetrapeptide crosslinked tetrapeptide (A2pm->D-ala) & tetrapeptide corsslinked tetrapeptide (A2pm->D-ala)) (middle of chain)  (periplasm)
   Genes: AAFOLC_00920 or AAFOLC_13325 or AAFOLC_15385
   MetaNetX MNXR143207

Genes: AAFOLC_01225, AAFOLC_00920, AAFOLC_13325, AAFOLC_15385, AAFOLC_02740, AAFOLC_04810, AAFOLC_06170, AAFOLC_17365, AAFOLC_20035, AAFOLC_03465, AAFOLC_11520